A KEGG organism pathway
Organism: Methanosarcina sp. MTP4 (Prokaryotes > Archaea > Methanobacteriota > Methanosarcina)
Projected from a reference pathway through KEGG orthologs, so not all of it need apply to this organism.

[Reactions]
  L-Methionine => S-Adenosyl-L-methionine. Orthophosphate + Diphosphate + S-Adenosyl-L-methionine <=> ATP + L-Methionine + H2O (R00177, EC 2.5.1.6). Catalysed by S-adenosylmethionine synthetase: MSMTP_3071, MSMTP_2524.
  3-Dehydroshikimate => 3,5-Dehydroshikimate. 3-Dehydroshikimate + NADP+ <=> 3,5-Dehydroshikimate + NADPH + H+ (R12885, EC 1.1.1.25). Catalysed by shikimate dehydrogenase: MSMTP_0057.

Name of this pathway: Biosynthesis of various plant secondary metabolites - Methanosarcina sp. MTP4
KEGG pathway metm00999
Class: Metabolism > Biosynthesis of other secondary metabolites
